nucleoside and nucleotide degradation (archaea) in an organism or community that the file does not name
Subsystem of output_orthofinder_from_UTI89 (PaulineGHG/aucomana), a genome-scale metabolic model of an organism or community that the file does not name. It holds 4 reactions and 3 genes.

1. purine nucleoside phosphorylase (ADENPHOSPHOR-RXN)
   adenosine + phosphate <=> adenine + α-D-ribose-1-phosphate  (cytosol)
   Genes: SF4416

2. purine nucleoside phosphorylase (RXN0-5199)
   guanosine + phosphate <=> guanine + α-D-ribose-1-phosphate  (cytosol)
   Genes: SF4416

3. uridine phosphorylase (URPHOS-RXN)
   phosphate + uridine <=> α-D-ribose-1-phosphate + uracil  (cytosol)
   Genes: SF3909

4. uridine/cytidine kinase (CYTIKIN-RXN)
   cytidine + ATP => CMP + ADP + H+  (cytosol)
   Genes: SF2130